Pathway: RNA degradation - Bartonella sp. A1379B
KEGG pathway bara03018
Organism: Bartonella sp. A1379B (Prokaryotes > Bacteria > Alphaproteobacteria > Bartonella)
Genes are placed on KEGG's reference pathway by orthology. The organism may not use every step.
Class: Genetic Information Processing > Folding, sorting and degradation

[Genes]
BA1379B_001730: putative (di)nucleoside polyphosphate hydrolase [K08311; EC 3.6.1.-]
BA1379B_005310: RNAse E [K08300; EC 3.1.26.12]
BA1379B_006820: enolase [K01689; EC 4.2.1.11]
BA1379B_000220: polyribonucleotide nucleotidyltransferase [K00962; EC 2.7.7.8]
BA1379B_003210: ATP-dependent RNA helicase RhlE [K11927; EC 5.6.2.7]
BA1379B_004780: RNAse R [K12573; EC 3.1.13.1]
BA1379B_012360: transcription termination factor Rho [K03628]
BA1379B_005210: ribonuclease J [K12574; EC 3.1.-.-]
BA1379B_012880: molecular chaperone DnaK [K04043]
BA1379B_010040: chaperonin GroEL [K04077; EC 5.6.1.7]
BA1379B_010110: chaperonin GroEL [K04077; EC 5.6.1.7]
BA1379B_004420: RNA-binding protein Hfq [K03666]
BA1379B_006040: polyphosphate kinase [K00937; EC 2.7.4.1]
BA1379B_009310: poly(A) polymerase [K00970; EC 2.7.7.19]
